Path2Models BMID000000141156: Phenylpropanoid biosynthesis
Organism: Escherichia coli (strain SE11)
4 reactions and 2 genes.
The model assigns no subsystems; reactions are grouped by the KEGG pathway of their KEGG reaction, so a group may be only a fragment of its pathway. Arrows are two-way because the pipeline did not curate directions.

1. Donor:hydrogen-peroxide oxidoreductase, EC 1.11.1.21, 1.11.1.7
   4-hydroxycinnamyl alcohol <-> p-hydroxyphenyl lignin  (intracellular)
   Genes: ECSE_4236

2. Donor:hydrogen-peroxide oxidoreductase, EC 1.11.1.21, 1.11.1.7
   coniferol <-> guaiacyl lignin  (intracellular)
   Genes: ECSE_4236

3. Donor:hydrogen-peroxide oxidoreductase, EC 1.11.1.21, 1.11.1.7
   sinapyl alcohol <-> syringal lignin  (intracellular)
   Genes: ECSE_4236

4. beta-D-Glucosyl-2-coumarinate glucohydrolase, EC 3.2.1.21
   H2O + cis-beta-D-glucosyl-2-hydroxycinnamate <-> cis-2-coumarate + D-glucopyranose  (intracellular)
   Genes: ECSE_2400

Genes: ECSE_4236, ECSE_2400